One subsystem of model_modified (SysBioChalmers/EnzymeConstrained_humanModels), a genome-scale metabolic model of Homo sapiens: 1830 reactions and 348 genes (part 4 of 10).

515. HMR_5854
   Na+ [extracellular] + ornithine [cytosol] + tryptophan [extracellular] -> Na+ [cytosol] + ornithine [extracellular] + tryptophan [cytosol]
   Genes: SLC7A6
   Evidence: PMID 14770309, 14770310

516. HMR_5855
   histidine [cytosol] + Na+ [extracellular] + tryptophan [extracellular] -> histidine [extracellular] + Na+ [cytosol] + tryptophan [cytosol]
   Genes: SLC7A6
   Evidence: PMID 14770309, 14770310

517. HMR_5856
   citrulline [cytosol] + Na+ [extracellular] + tryptophan [extracellular] -> citrulline [extracellular] + Na+ [cytosol] + tryptophan [cytosol]
   Genes: SLC7A6
   Evidence: PMID 14770309, 14770310

518. HMR_5546
   tyrosine [cytosol] + valine [extracellular] <-> tyrosine [extracellular] + valine [cytosol]
   Genes: SLC7A5
   Evidence: PMID 14770309, 14770310

519. HMR_5074
   tyrosine [cytosol] <-> tyrosine [extracellular]
   Genes: SLC7A2 or SLC7A5 or SLC36A1 or SLC7A1 or SLC43A1 or SLC7A7 or SLC43A2
   Evidence: PMID 12930836, 16288981, 911815, 10049700, 10574970, 11389679, 11557028, 11564694, 12824232, 14574404

520. HMR_5703
   Na+ [extracellular] + tyrosine [extracellular] + valine [cytosol] -> Na+ [cytosol] + tyrosine [cytosol] + valine [extracellular]
   Genes: SLC7A6
   Evidence: PMID 14770309, 14770310

521. HMR_5774
   Na+ [extracellular] + tyrosine [cytosol] + valine [extracellular] -> Na+ [cytosol] + tyrosine [extracellular] + valine [cytosol]
   Genes: SLC7A6
   Evidence: PMID 14770309, 14770310

522. HMR_5862
   lysine [cytosol] + Na+ [extracellular] + tyrosine [extracellular] -> lysine [extracellular] + Na+ [cytosol] + tyrosine [cytosol]
   Genes: SLC7A6
   Evidence: PMID 14770309, 14770310

523. HMR_5099
   tyrosine [cytosol] + H+ [inner mitochondria] -> H+ [mitochondria] + tyrosine [mitochondria]
   Evidence: PMID 12930836, 16288981, 911815, 10049700, 10574970, 11389679, 11557028, 11564694, 12824232, 14574404

524. HMR_5863
   arginine [cytosol] + Na+ [extracellular] + tyrosine [extracellular] -> arginine [extracellular] + Na+ [cytosol] + tyrosine [cytosol]
   Genes: SLC7A6
   Evidence: PMID 14770309, 14770310

525. HMR_5864
   Na+ [extracellular] + ornithine [cytosol] + tyrosine [extracellular] -> Na+ [cytosol] + ornithine [extracellular] + tyrosine [cytosol]
   Genes: SLC7A6
   Evidence: PMID 14770309, 14770310

526. HMR_5865
   histidine [cytosol] + Na+ [extracellular] + tyrosine [extracellular] -> histidine [extracellular] + Na+ [cytosol] + tyrosine [cytosol]
   Genes: SLC7A6
   Evidence: PMID 14770309, 14770310

527. HMR_5866
   citrulline [cytosol] + Na+ [extracellular] + tyrosine [extracellular] -> citrulline [extracellular] + Na+ [cytosol] + tyrosine [cytosol]
   Genes: SLC7A6
   Evidence: PMID 14770309, 14770310

528. HMR_5887
   lysine [cytosol] + Na+ [extracellular] + valine [extracellular] -> lysine [extracellular] + Na+ [cytosol] + valine [cytosol]
   Genes: SLC7A6
   Evidence: PMID 14770309, 14770310

529. HMR_5888
   arginine [cytosol] + Na+ [extracellular] + valine [extracellular] -> arginine [extracellular] + Na+ [cytosol] + valine [cytosol]
   Genes: SLC7A6
   Evidence: PMID 14770309, 14770310

530. HMR_5889
   Na+ [extracellular] + ornithine [cytosol] + valine [extracellular] -> Na+ [cytosol] + ornithine [extracellular] + valine [cytosol]
   Genes: SLC7A6
   Evidence: PMID 14770309, 14770310

531. HMR_5890
   histidine [cytosol] + Na+ [extracellular] + valine [extracellular] -> histidine [extracellular] + Na+ [cytosol] + valine [cytosol]
   Genes: SLC7A6
   Evidence: PMID 14770309, 14770310

532. HMR_5891
   citrulline [cytosol] + Na+ [extracellular] + valine [extracellular] -> citrulline [extracellular] + Na+ [cytosol] + valine [cytosol]
   Genes: SLC7A6
   Evidence: PMID 14770309, 14770310

533. HMR_9598
   chloride [extracellular] + 2 Na+ [extracellular] + valine [extracellular] -> chloride [cytosol] + 2 Na+ [cytosol] + valine [cytosol]
   Genes: SLC6A9 or SLC6A14

534. HMR_5857
   lysine [cytosol] + Na+ [extracellular] + phenylalanine [extracellular] -> lysine [extracellular] + Na+ [cytosol] + phenylalanine [cytosol]
   Genes: SLC7A6
   Evidence: PMID 14770309, 14770310

535. HMR_5858
   arginine [cytosol] + Na+ [extracellular] + phenylalanine [extracellular] -> arginine [extracellular] + Na+ [cytosol] + phenylalanine [cytosol]
   Genes: SLC7A6
   Evidence: PMID 14770309, 14770310

536. HMR_5859
   Na+ [extracellular] + ornithine [cytosol] + phenylalanine [extracellular] -> Na+ [cytosol] + ornithine [extracellular] + phenylalanine [cytosol]
   Genes: SLC7A6
   Evidence: PMID 14770309, 14770310

537. HMR_5860
   histidine [cytosol] + Na+ [extracellular] + phenylalanine [extracellular] -> histidine [extracellular] + Na+ [cytosol] + phenylalanine [cytosol]
   Genes: SLC7A6
   Evidence: PMID 14770309, 14770310

538. HMR_5861
   citrulline [cytosol] + Na+ [extracellular] + phenylalanine [extracellular] -> citrulline [extracellular] + Na+ [cytosol] + phenylalanine [cytosol]
   Genes: SLC7A6
   Evidence: PMID 14770309, 14770310

539. Transport of Phenylalanine by Y+Lat1 Or Y+Lat2 with Symport of H
   arginine [cytosol] + H+ [extracellular] + phenylalanine [extracellular] -> arginine [extracellular] + H+ [cytosol] + phenylalanine [cytosol]
   Genes: (SLC7A6 and SLC3A2) or (SLC7A7 and SLC3A2)
   Evidence: PMID 11546643, 18195088

540. HMR_5843
   arginine [cytosol] + Na+ [extracellular] + serine [extracellular] -> arginine [extracellular] + Na+ [cytosol] + serine [cytosol]
   Genes: SLC7A6
   Evidence: PMID 14770309, 14770310

541. HMR_5844
   Na+ [extracellular] + ornithine [cytosol] + serine [extracellular] -> Na+ [cytosol] + ornithine [extracellular] + serine [cytosol]
   Genes: SLC7A6
   Evidence: PMID 14770309, 14770310

542. HMR_5846
   citrulline [cytosol] + Na+ [extracellular] + serine [extracellular] -> citrulline [extracellular] + Na+ [cytosol] + serine [cytosol]
   Genes: SLC7A6
   Evidence: PMID 14770309, 14770310

543. HMR_6374
   H+ [extracellular] + serine [extracellular] -> H+ [cytosol] + serine [cytosol]
   Genes: SLC36A1 or SLC36A4
   Evidence: PMID 12748860

544. HMR_6375
   Na+ [extracellular] + serine [extracellular] -> Na+ [cytosol] + serine [cytosol]
   Genes: SLC38A1 or SLC38A2 or SLC38A4 or SLC6A14
   Evidence: PMID 12845534, 10823827, 11452978, 15632147

545. HMR_6381
   H+ [cytosol] + Na+ [extracellular] + serine [extracellular] -> H+ [extracellular] + Na+ [cytosol] + serine [cytosol]
   Genes: SLC38A5 or SLC38A1 or SLC38A2 or SLC38A4 or SLC6A14
   Evidence: PMID 12845534

546. HMR_8735
   H+ [cytosol] + 2 Na+ [extracellular] + serine [extracellular] -> H+ [extracellular] + 2 Na+ [cytosol] + serine [cytosol]
   Genes: SLC38A5

547. HMR_9600
   chloride [extracellular] + 2 Na+ [extracellular] + serine [extracellular] -> chloride [cytosol] + 2 Na+ [cytosol] + serine [cytosol]
   Genes: SLC6A9 or SLC6A14

548. HMR_5870
   cysteine [extracellular] + histidine [cytosol] + Na+ [extracellular] -> cysteine [cytosol] + histidine [extracellular] + Na+ [cytosol]
   Genes: SLC7A6
   Evidence: PMID 14770309, 14770310

549. HMR_5885
   asparagine [extracellular] + histidine [cytosol] + Na+ [extracellular] -> asparagine [cytosol] + histidine [extracellular] + Na+ [cytosol]
   Genes: SLC7A6
   Evidence: PMID 14770309, 14770310

550. HMR_5900
   histidine [cytosol] + homoserine [extracellular] + Na+ [extracellular] -> histidine [extracellular] + homoserine [cytosol] + Na+ [cytosol]
   Genes: SLC7A6
   Evidence: PMID 14770309, 14770310

551. HMR_5905
   histidine [cytosol] + isoleucine [extracellular] + Na+ [extracellular] -> histidine [extracellular] + isoleucine [cytosol] + Na+ [cytosol]
   Genes: SLC7A6
   Evidence: PMID 14770309, 14770310

552. HMR_6313
   H+ [cytosol] + histidine [cytosol] + ornithine [mitochondria] -> H+ [mitochondria] + histidine [mitochondria] + ornithine [cytosol]
   Genes: SLC25A15
   Evidence: PMID 14598172

553. HMR_6314
   histidine [mitochondria] + ornithine [cytosol] + H+ [inner mitochondria] -> H+ [mitochondria] + histidine [cytosol] + ornithine [mitochondria]
   Genes: SLC25A15
   Evidence: PMID 14598172

554. HMR_5105
   H+ [cytosol] + ornithine [mitochondria] -> H+ [mitochondria] + ornithine [cytosol]
   Genes: SLC25A15
   Evidence: PMID 14598172, 8132483

555. HMR_5834
   alanine [extracellular] + Na+ [extracellular] + ornithine [cytosol] -> alanine [cytosol] + Na+ [cytosol] + ornithine [extracellular]
   Genes: SLC7A6
   Evidence: PMID 14770309, 14770310

556. HMR_5839
   glutamine [extracellular] + Na+ [extracellular] + ornithine [cytosol] -> glutamine [cytosol] + Na+ [cytosol] + ornithine [extracellular]
   Genes: SLC7A6
   Evidence: PMID 14770309, 14770310

557. HMR_5884
   asparagine [extracellular] + Na+ [extracellular] + ornithine [cytosol] -> asparagine [cytosol] + Na+ [cytosol] + ornithine [extracellular]
   Genes: SLC7A6
   Evidence: PMID 14770309, 14770310

558. HMR_5899
   homoserine [extracellular] + Na+ [extracellular] + ornithine [cytosol] -> homoserine [cytosol] + Na+ [cytosol] + ornithine [extracellular]
   Genes: SLC7A6
   Evidence: PMID 14770309, 14770310

559. HMR_5904
   isoleucine [extracellular] + Na+ [extracellular] + ornithine [cytosol] -> isoleucine [cytosol] + Na+ [cytosol] + ornithine [extracellular]
   Genes: SLC7A6
   Evidence: PMID 14770309, 14770310

560. HMR_6301
   lysine [mitochondria] + ornithine [cytosol] + H+ [inner mitochondria] -> H+ [mitochondria] + lysine [cytosol] + ornithine [mitochondria]
   Genes: SLC25A15
   Evidence: PMID 14598172

561. HMR_5897
   homoserine [extracellular] + lysine [cytosol] + Na+ [extracellular] -> homoserine [cytosol] + lysine [extracellular] + Na+ [cytosol]
   Genes: SLC7A6
   Evidence: PMID 14770309, 14770310

562. HMR_6302
   lysine [cytosol] + ornithine [mitochondria] + H+ [inner mitochondria] -> H+ [mitochondria] + lysine [mitochondria] + ornithine [cytosol]
   Genes: SLC25A15
   Evidence: PMID 14598172

563. HMR_6321
   H+ [cytosol] + lysine [mitochondria] -> H+ [mitochondria] + lysine [cytosol]
   Genes: SLC25A15
   Evidence: PMID 14598172, 8132483

564. HMR_6307
   arginine [mitochondria] + ornithine [cytosol] + H+ [inner mitochondria] -> arginine [cytosol] + H+ [mitochondria] + ornithine [mitochondria]
   Genes: SLC25A15
   Evidence: PMID 14598172

565. HMR_5883
   arginine [cytosol] + asparagine [extracellular] + Na+ [extracellular] -> arginine [extracellular] + asparagine [cytosol] + Na+ [cytosol]
   Genes: SLC7A6
   Evidence: PMID 14770309, 14770310

566. HMR_5898
   arginine [cytosol] + homoserine [extracellular] + Na+ [extracellular] -> arginine [extracellular] + homoserine [cytosol] + Na+ [cytosol]
   Genes: SLC7A6
   Evidence: PMID 14770309, 14770310

567. HMR_5903
   arginine [cytosol] + isoleucine [extracellular] + Na+ [extracellular] -> arginine [extracellular] + isoleucine [cytosol] + Na+ [cytosol]
   Genes: SLC7A6
   Evidence: PMID 14770309, 14770310

568. HMR_6308
   arginine [cytosol] + ornithine [mitochondria] + H+ [inner mitochondria] -> arginine [mitochondria] + H+ [mitochondria] + ornithine [cytosol]
   Genes: SLC25A15
   Evidence: PMID 14598172

569. HMR_6324
   arginine [mitochondria] + H+ [cytosol] -> arginine [cytosol] + H+ [mitochondria]
   Genes: SLC25A15
   Evidence: PMID 14598172, 8132483

570. HMR_6323
   arginine [cytosol] + H+ [inner mitochondria] -> arginine [mitochondria] + H+ [mitochondria]
   Genes: SLC25A15
   Evidence: PMID 14598172, 18406340

571. Arginine Mitochondrial Transport via Ornithine Carrier, EC 4.3.2.1
   arginine [cytosol] + H+ [mitochondria] <-> arginine [mitochondria] + H+ [cytosol]
   Genes: SLC25A15
   Evidence: PMID 14598172

572. Transport of Alanine by Y+Lat1 Or Y+Lat2 with Symporter of H
   alanine [extracellular] + arginine [cytosol] + H+ [extracellular] -> alanine [cytosol] + arginine [extracellular] + H+ [cytosol]
   Genes: (SLC7A6 and SLC3A2) or (SLC7A7 and SLC3A2)
   Evidence: PMID 11546643, 18195088

573. Transport of Glutamine by Y+Lat1 Or Y+Lat2 with Symporter of H
   arginine [cytosol] + glutamine [extracellular] + H+ [extracellular] -> arginine [extracellular] + glutamine [cytosol] + H+ [cytosol]
   Genes: (SLC7A6 and SLC3A2) or (SLC7A7 and SLC3A2)
   Evidence: PMID 11546643, 18195088

574. Transport of Leucine by Y+Lat1 Or Y+Lat2 with Symporter of H
   arginine [cytosol] + H+ [extracellular] + leucine [extracellular] -> arginine [extracellular] + H+ [cytosol] + leucine [cytosol]
   Genes: (SLC7A6 and SLC3A2) or (SLC7A7 and SLC3A2)
   Evidence: PMID 11546643, 18195088

575. HMR_6317
   citrulline [mitochondria] + ornithine [cytosol] + H+ [inner mitochondria] -> citrulline [cytosol] + H+ [mitochondria] + ornithine [mitochondria]
   Genes: SLC25A15
   Evidence: PMID 14598172

576. HMR_5831
   citrulline [cytosol] + glycine [extracellular] + Na+ [extracellular] -> citrulline [extracellular] + glycine [cytosol] + Na+ [cytosol]
   Genes: SLC7A6
   Evidence: PMID 14770309, 14770310

577. HMR_5836
   alanine [extracellular] + citrulline [cytosol] + Na+ [extracellular] -> alanine [cytosol] + citrulline [extracellular] + Na+ [cytosol]
   Genes: SLC7A6
   Evidence: PMID 14770309, 14770310

578. HMR_5841
   citrulline [cytosol] + glutamine [extracellular] + Na+ [extracellular] -> citrulline [extracellular] + glutamine [cytosol] + Na+ [cytosol]
   Genes: SLC7A6
   Evidence: PMID 14770309, 14770310

579. HMR_5871
   citrulline [cytosol] + cysteine [extracellular] + Na+ [extracellular] -> citrulline [extracellular] + cysteine [cytosol] + Na+ [cytosol]
   Genes: SLC7A6
   Evidence: PMID 14770309, 14770310

580. HMR_5876
   citrulline [cytosol] + leucine [extracellular] + Na+ [extracellular] -> citrulline [extracellular] + leucine [cytosol] + Na+ [cytosol]
   Genes: SLC7A6
   Evidence: PMID 14770309, 14770310

581. HMR_5886
   asparagine [extracellular] + citrulline [cytosol] + Na+ [extracellular] -> asparagine [cytosol] + citrulline [extracellular] + Na+ [cytosol]
   Genes: SLC7A6
   Evidence: PMID 14770309, 14770310

582. HMR_5901
   citrulline [cytosol] + homoserine [extracellular] + Na+ [extracellular] -> citrulline [extracellular] + homoserine [cytosol] + Na+ [cytosol]
   Genes: SLC7A6
   Evidence: PMID 14770309, 14770310

583. HMR_5906
   citrulline [cytosol] + isoleucine [extracellular] + Na+ [extracellular] -> citrulline [extracellular] + isoleucine [cytosol] + Na+ [cytosol]
   Genes: SLC7A6
   Evidence: PMID 14770309, 14770310

584. HMR_6318
   citrulline [cytosol] + H+ [cytosol] + ornithine [mitochondria] -> citrulline [mitochondria] + H+ [mitochondria] + ornithine [cytosol]
   Genes: SLC25A15
   Evidence: PMID 14598172

585. HMR_6327
   citrulline [mitochondria] + H+ [inner mitochondria] -> citrulline [cytosol] + H+ [mitochondria]
   Genes: SLC25A15
   Evidence: PMID 14598172, 8132483

586. Citrulline Mitochondrial Transport via Proton Antiport, EC 3.2.1.14
   citrulline [mitochondria] <-> citrulline [cytosol]
   Genes: SLC25A15
   Evidence: PMID 14598172

587. HMR_9595
   chloride [extracellular] + leucine [extracellular] + 2 Na+ [extracellular] -> chloride [cytosol] + leucine [cytosol] + 2 Na+ [cytosol]
   Genes: SLC6A9 or SLC6A14

588. HMR_9594
   chloride [extracellular] + isoleucine [extracellular] + 2 Na+ [extracellular] -> chloride [cytosol] + isoleucine [cytosol] + 2 Na+ [cytosol]
   Genes: SLC6A9 or SLC6A14

589. HMR_6379
   homoserine [extracellular] + Na+ [extracellular] -> homoserine [cytosol] + Na+ [cytosol]
   Genes: SLC7A2 or SLC7A1
   Evidence: PMID 12845534, 10823827, 11452978, 15632147

590. HMR_6383
   H+ [cytosol] + homoserine [extracellular] + Na+ [extracellular] -> H+ [extracellular] + homoserine [cytosol] + Na+ [cytosol]
   Genes: SLC7A2 or SLC7A1
   Evidence: PMID 12845534

591. HMR_6380
   glutamine [extracellular] + H+ [cytosol] + Na+ [extracellular] -> glutamine [cytosol] + H+ [extracellular] + Na+ [cytosol]
   Genes: SLC38A5 or SLC38A1 or SLC38A2 or SLC38A4 or SLC6A14
   Evidence: PMID 12845534

592. HMR_8731
   sarcosine [cytosol] <-> sarcosine [mitochondria]

593. HMR_3850
   sarcosine [cytosol] <-> sarcosine [peroxisome]

594. HMR_6371
   glycine [extracellular] + H+ [extracellular] -> glycine [cytosol] + H+ [cytosol]
   Genes: SLC36A1 or SLC36A4
   Evidence: PMID 12748860

595. HMR_9606
   glycine [extracellular] + H+ [cytosol] + Na+ [extracellular] -> glycine [cytosol] + H+ [extracellular] + Na+ [cytosol]
   Genes: SLC38A5

596. HMR_9616
   chloride [extracellular] + glycine [extracellular] + Na+ [extracellular] -> chloride [cytosol] + glycine [cytosol] + Na+ [cytosol]
   Genes: SLC6A9

597. HMR_6377
   cysteine [extracellular] + Na+ [extracellular] -> cysteine [cytosol] + Na+ [cytosol]
   Genes: SLC1A5 or SLC1A4 or SLC38A4 or SLC6A14
   Evidence: PMID 12845534, 10823827, 11452978, 15632147

598. HMR_9599
   chloride [extracellular] + cysteine [extracellular] + 2 Na+ [extracellular] -> chloride [cytosol] + cysteine [cytosol] + 2 Na+ [cytosol]
   Genes: SLC6A9 or SLC6A14

599. HMR_6382
   asparagine [extracellular] + H+ [cytosol] + Na+ [extracellular] -> asparagine [cytosol] + H+ [extracellular] + Na+ [cytosol]
   Genes: SLC38A5 or SLC38A1 or SLC38A2 or SLC38A4 or SLC6A14
   Evidence: PMID 12845534

600. HMR_6372
   alanine [extracellular] + H+ [extracellular] -> alanine [cytosol] + H+ [cytosol]
   Genes: SLC36A1 or SLC36A4
   Evidence: PMID 12748860

601. HMR_9591
   alanine [extracellular] + chloride [extracellular] + 2 Na+ [extracellular] -> alanine [cytosol] + chloride [cytosol] + 2 Na+ [cytosol]
   Genes: SLC6A9 or SLC6A14

602. HMR 9605
   alanine [extracellular] + H+ [cytosol] + Na+ [extracellular] -> alanine [cytosol] + H+ [extracellular] + Na+ [cytosol]
   Genes: SLC38A5

603. Transport of Hydroxy-Proline
   alanine [extracellular] + Na+ [extracellular] + trans-4-hydroxy-L-proline [cytosol] -> alanine [cytosol] + Na+ [cytosol] + trans-4-hydroxy-L-proline [extracellular]
   Genes: SLC1A4
   Evidence: PMID 14502423, 17475673

604. HMR_6525
   chloride [extracellular] + HCO3- [cytosol] -> chloride [cytosol] + HCO3- [extracellular]
   Genes: CELSR3 or SLC4A3 or SLC4A2

605. Transport of Deoxycholate, Antiport with Bicarbonate
   3alpha,12alpha-dihydroxy-5beta-cholanate [cytosol] + HCO3- [extracellular] <-> HCO3- [cytosol] + 3alpha,12alpha-dihydroxy-5beta-cholanate [extracellular]
   Evidence: PMID 9334206

606. HMR_1878
   HCO3- [cytosol] + taurocholate [extracellular] -> HCO3- [extracellular] + taurocholate [cytosol]
   Genes: SLCO4A1 or SLCO1B3

607. Transport of Taurodeoxycholate, Antiport with Bicarbonate
   HCO3- [extracellular] + taurodeoxycholate [cytosol] <-> HCO3- [cytosol] + taurodeoxycholate [extracellular]
   Evidence: PMID 9334206

608. HMR_1914
   HCO3- [cytosol] + sulfate [extracellular] -> HCO3- [extracellular] + sulfate [cytosol]
   Genes: SLC26A1 or SLC26A2 or SLC26A11
   Evidence: PMID 12759755

609. Transport of 5Beta-Cholestane-3Alpha, 7Alpha, 12Alpha, 24S, 25-Pentol, Atiport with Bicarbonate
   HCO3- [extracellular] + 5beta-cholestane-3alpha,7alpha,12alpha,24s,25-pentol [cytosol] <-> HCO3- [cytosol] + 5beta-cholestane-3alpha,7alpha,12alpha,24s,25-pentol [extracellular]
   Evidence: PMID 9334206

610. HMR_4946
   2 HCO3- [cytosol] + sulfate [extracellular] -> 2 HCO3- [extracellular] + sulfate [cytosol]
   Genes: SLC26A1 or SLC26A2 or SLC26A11
   Evidence: PMID 12759755

611. 12-Dehydrocholic acid transport via bicarbonate countertransport
   HCO3- [cytosol] + 12-Dehydrocholic acid; 12-Oxodeoxycholic acid; 12oxo-3alpha,7alpha-Dihydroxy-5beta-cholan-24-oic acid [extracellular] <-> HCO3- [extracellular] + 12-Dehydrocholic acid; 12-Oxodeoxycholic acid; 12oxo-3alpha,7alpha-Dihydroxy-5beta-cholan-24-oic acid [cytosol]
   Genes: SLCO1B3 or SLC51A
   Evidence: PMID 25210150, 26579438

612. 12-Dehydrocholic acid ABC bile acid transporter
   ATP [cytosol] + H2O [cytosol] + 12-Dehydrocholic acid; 12-Oxodeoxycholic acid; 12oxo-3alpha,7alpha-Dihydroxy-5beta-cholan-24-oic acid [cytosol] -> ADP [cytosol] + H+ [cytosol] + Pi [cytosol] + 12-Dehydrocholic acid; 12-Oxodeoxycholic acid; 12oxo-3alpha,7alpha-Dihydroxy-5beta-cholan-24-oic acid [extracellular]
   Genes: ABCC3 or ABCC4
   Evidence: PMID 25210150, 26579438, 23506869

613. 3-Dehydrochenodeoxycholic acid transport via bicarbonate countertransport
   HCO3- [cytosol] + 3-Dehydrochenodeoxychollyc acid; 7oxo-3alpha-hydroxy-5beta-cholan-24-oic acid [extracellular] <-> HCO3- [extracellular] + 3-Dehydrochenodeoxychollyc acid; 7oxo-3alpha-hydroxy-5beta-cholan-24-oic acid [cytosol]
   Genes: SLCO1B3 or SLC51A
   Evidence: PMID 25210150, 26579438

614. 3-Dehydrochenodeoxycholic acid ABC bile acid transporter
   ATP [cytosol] + H2O [cytosol] + 3-Dehydrochenodeoxychollyc acid; 7oxo-3alpha-hydroxy-5beta-cholan-24-oic acid [cytosol] -> ADP [cytosol] + H+ [cytosol] + Pi [cytosol] + 3-Dehydrochenodeoxychollyc acid; 7oxo-3alpha-hydroxy-5beta-cholan-24-oic acid [extracellular]
   Genes: ABCC3 or ABCC4
   Evidence: PMID 25210150, 26579438, 23506869

615. 3-Dehydrocholic acid  transport via bicarbonate countertransport
   HCO3- [cytosol] + 3-Dehydrocholic acid; 3oxo-7alpha,12alpha-Dihydroxy-5beta-cholan-24-oic acid [extracellular] <-> HCO3- [extracellular] + 3-Dehydrocholic acid; 3oxo-7alpha,12alpha-Dihydroxy-5beta-cholan-24-oic acid [cytosol]
   Genes: SLCO1B3 or SLC51A
   Evidence: PMID 25210150, 26579438

616. 3-Dehydrocholic acid  ABC bile acid transporter
   ATP [cytosol] + H2O [cytosol] + 3-Dehydrocholic acid; 3oxo-7alpha,12alpha-Dihydroxy-5beta-cholan-24-oic acid [cytosol] -> ADP [cytosol] + H+ [cytosol] + Pi [cytosol] + 3-Dehydrocholic acid; 3oxo-7alpha,12alpha-Dihydroxy-5beta-cholan-24-oic acid [extracellular]
   Genes: ABCC3 or ABCC4
   Evidence: PMID 25210150, 26579438, 23506869

617. 3-dehydro-deoxycholic acid transport via bicarbonate countertransport
   HCO3- [cytosol] + 3-dehydro-Deoxycholate [extracellular] <-> HCO3- [extracellular] + 3-dehydro-Deoxycholate [cytosol]
   Genes: SLCO1B3 or SLC51A
   Evidence: PMID 25210150, 26579438

618. 3-dehydro-deoxycholic acid ABC bile acid transporter
   ATP [cytosol] + H2O [cytosol] + 3-dehydro-Deoxycholate [cytosol] -> ADP [cytosol] + H+ [cytosol] + Pi [cytosol] + 3-dehydro-Deoxycholate [extracellular]
   Genes: ABCC3
   Evidence: PMID 25210150, 26579438

619. 3-dehydro-lithocholic acid transport via bicarbonate countertransport
   HCO3- [cytosol] + 3-dehydro-Lithocholate [extracellular] <-> HCO3- [extracellular] + 3-dehydro-Lithocholate [cytosol]
   Genes: SLCO1B3 or SLC51A
   Evidence: PMID 25210150, 26579438

620. 3-dehydro-lithocholic acid ABC bile acid transporter
   ATP [cytosol] + H2O [cytosol] + 3-dehydro-Lithocholate [cytosol] -> ADP [cytosol] + H+ [cytosol] + Pi [cytosol] + 3-dehydro-Lithocholate [extracellular]
   Genes: ABCC3
   Evidence: PMID 25210150, 26579438

621. 7-Dehydrochenodeoxycholic acid transport via bicarbonate countertransport
   HCO3- [cytosol] + 7-Dehydrochenodeoxycholic acid; 7oxo-3alpha-hydroxy-5beta-cholan-24-oic acid [extracellular] <-> HCO3- [extracellular] + 7-Dehydrochenodeoxycholic acid; 7oxo-3alpha-hydroxy-5beta-cholan-24-oic acid [cytosol]
   Genes: SLCO1B3 or SLC51A
   Evidence: PMID 25210150, 26579438

622. 7-Dehydrochenodeoxycholic acid ABC bile acid transporter
   ATP [cytosol] + H2O [cytosol] + 7-Dehydrochenodeoxycholic acid; 7oxo-3alpha-hydroxy-5beta-cholan-24-oic acid [cytosol] -> ADP [cytosol] + H+ [cytosol] + Pi [cytosol] + 7-Dehydrochenodeoxycholic acid; 7oxo-3alpha-hydroxy-5beta-cholan-24-oic acid [extracellular]
   Genes: ABCC3 or ABCC4
   Evidence: PMID 25210150, 26579438, 23506869

623. 7-Dehydrocholic acid transport via bicarbonate countertransport
   HCO3- [cytosol] + 7-Dehydrocholic acid; 7-Oxodeoxycholic acid; 7oxo-3alpha,12alpha-Dihydroxy-5beta-cholan-24-oic acid [extracellular] <-> HCO3- [extracellular] + 7-Dehydrocholic acid; 7-Oxodeoxycholic acid; 7oxo-3alpha,12alpha-Dihydroxy-5beta-cholan-24-oic acid [cytosol]
   Genes: SLCO1B3 or SLC51A
   Evidence: PMID 25210150, 26579438

624. 7-Dehydrocholic acid ABC bile acid transporter
   ATP [cytosol] + H2O [cytosol] + 7-Dehydrocholic acid; 7-Oxodeoxycholic acid; 7oxo-3alpha,12alpha-Dihydroxy-5beta-cholan-24-oic acid [cytosol] -> ADP [cytosol] + H+ [cytosol] + Pi [cytosol] + 7-Dehydrocholic acid; 7-Oxodeoxycholic acid; 7oxo-3alpha,12alpha-Dihydroxy-5beta-cholan-24-oic acid [extracellular]
   Genes: ABCC3 or ABCC4
   Evidence: PMID 25210150, 26579438, 23506869

625. Cholic acid 3-sulfate transport via bicarbonate countertransport
   HCO3- [cytosol] + Cholic acid 3-sulfate [extracellular] <-> HCO3- [extracellular] + Cholic acid 3-sulfate [cytosol]
   Genes: SLCO1B3
   Evidence: PMID 19131563

626. Cholic acid 3-sulfate ABC bile acid transporter
   ATP [cytosol] + H2O [cytosol] + Cholic acid 3-sulfate [cytosol] -> ADP [cytosol] + H+ [cytosol] + Pi [cytosol] + Cholic acid 3-sulfate [extracellular]
   Genes: ABCC3 or ABCG2 or ABCC4
   Evidence: PMID 19131563, 25210150

627. Chenodeoxycholic acid 3-sulfate transport via bicarbonate countertransport
   HCO3- [cytosol] + sulfochenodeoxycholate [extracellular] <-> HCO3- [extracellular] + sulfochenodeoxycholate [cytosol]
   Genes: SLCO1B3
   Evidence: PMID 19131563

628. Coprostanol transport via bicarbonate countertransport
   HCO3- [cytosol] + Coprostanol [extracellular] <-> HCO3- [extracellular] + Coprostanol [cytosol]
   Genes: SLCO1B3 or SLC51A
   Evidence: PMID 25210150, 26579438

629. Coprostanol ABC bile acid transporter
   ATP [cytosol] + H2O [cytosol] + Coprostanol [cytosol] -> ADP [cytosol] + H+ [cytosol] + Pi [cytosol] + Coprostanol [extracellular]
   Genes: ABCC3 or ABCC4
   Evidence: PMID 25210150, 26579438, 23506869

630. Deoxycholic acid 3-sulfate transport via bicarbonate countertransport
   HCO3- [cytosol] + Deoxycholic acid 3-sulfate [extracellular] <-> HCO3- [extracellular] + Deoxycholic acid 3-sulfate [cytosol]
   Genes: SLCO1B3
   Evidence: PMID 19131563

631. Deoxycholic acid 3-sulfate ABC bile acid transporter
   ATP [cytosol] + H2O [cytosol] + Deoxycholic acid 3-sulfate [cytosol] -> ADP [cytosol] + H+ [cytosol] + Pi [cytosol] + Deoxycholic acid 3-sulfate [extracellular]
   Genes: ABCC3 or ABCG2 or ABCC4
   Evidence: PMID 19131563, 25210150

632. Glycocholic acid 3-sulfate transport via bicarbonate countertransport
   HCO3- [cytosol] + Glycocholic acid 3-sulfate [extracellular] <-> HCO3- [extracellular] + Glycocholic acid 3-sulfate [cytosol]
   Genes: SLCO1B3
   Evidence: PMID 19131563

633. Glycocholic acid 3-sulfate ABC bile acid transporter
   ATP [cytosol] + H2O [cytosol] + Glycocholic acid 3-sulfate [cytosol] -> ADP [cytosol] + H+ [cytosol] + Pi [cytosol] + Glycocholic acid 3-sulfate [extracellular]
   Genes: ABCC3 or ABCG2 or ABCC4
   Evidence: PMID 19131563, 25210150

634. Glycochenodeoxycholic acid 3-sulfate via bicarbonate countertransport
   HCO3- [cytosol] + Glycochenodeoxycholic acid 3-sulfate [extracellular] <-> HCO3- [extracellular] + Glycochenodeoxycholic acid 3-sulfate [cytosol]
   Genes: SLCO1B3
   Evidence: PMID 19131563

635. Glycochenodeoxycholic acid 3-sulfate ABC bile acid transporter
   ATP [cytosol] + H2O [cytosol] + Glycochenodeoxycholic acid 3-sulfate [cytosol] -> ADP [cytosol] + H+ [cytosol] + Pi [cytosol] + Glycochenodeoxycholic acid 3-sulfate [extracellular]
   Genes: ABCC3 or ABCG2 or ABCC4
   Evidence: PMID 19131563, 25210150

636. Glycodeoxycholic acid 3-sulfate via bicarbonate countertransport
   HCO3- [cytosol] + Glycodeoxycholic acid 3-sulfate [extracellular] <-> HCO3- [extracellular] + Glycodeoxycholic acid 3-sulfate [cytosol]
   Genes: SLCO1B3
   Evidence: PMID 19131563

637. Glycodeoxycholic acid 3-sulfate ABC bile acid transporter
   ATP [cytosol] + H2O [cytosol] + Glycodeoxycholic acid 3-sulfate [cytosol] -> ADP [cytosol] + H+ [cytosol] + Pi [cytosol] + Glycodeoxycholic acid 3-sulfate [extracellular]
   Genes: ABCC3 or ABCG2 or ABCC4
   Evidence: PMID 19131563, 25210150

638. Glycoursodeoxycholic acid 3-sulfate via bicarbonate countertransport
   HCO3- [cytosol] + Glycoursodeoxycholic acid 3-sulfate [extracellular] <-> HCO3- [extracellular] + Glycoursodeoxycholic acid 3-sulfate [cytosol]
   Genes: SLCO1B3
   Evidence: PMID 19131563

639. Glycoursodeoxycholic acid 3-sulfate ABC bile acid transporter
   ATP [cytosol] + H2O [cytosol] + Glycoursodeoxycholic acid 3-sulfate [cytosol] -> ADP [cytosol] + H+ [cytosol] + Pi [cytosol] + Glycoursodeoxycholic acid 3-sulfate [extracellular]
   Genes: ABCC3 or ABCG2 or ABCC4
   Evidence: PMID 19131563, 25210150

640. hyocholic acid transport via bicarbonate countertransport
   HCO3- [cytosol] + Hyocholic acid; gamma-Muricholate [extracellular] <-> HCO3- [extracellular] + Hyocholic acid; gamma-Muricholate [cytosol]
   Genes: SLCO1B3 or SLC51A
   Evidence: PMID 25210150, 26579438

641. hyocholic acid ABC bile acid transporter
   ATP [cytosol] + H2O [cytosol] + Hyocholic acid; gamma-Muricholate [cytosol] -> ADP [cytosol] + H+ [cytosol] + Pi [cytosol] + Hyocholic acid; gamma-Muricholate [extracellular]
   Genes: ABCC3
   Evidence: PMID 25210150, 26579438

642. Isochenodeoxycholic acid transport via bicarbonate countertransport
   HCO3- [cytosol] + Isochenodeoxycholic acid; 3beta,7alpha-Dihydroxy-5beta-cholanic acid [extracellular] <-> HCO3- [extracellular] + Isochenodeoxycholic acid; 3beta,7alpha-Dihydroxy-5beta-cholanic acid [cytosol]
   Genes: SLCO1B3 or SLC51A
   Evidence: PMID 25210150, 26579438

643. Isochenodeoxycholic acid ABC bile acid transporter
   ATP [cytosol] + H2O [cytosol] + Isochenodeoxycholic acid; 3beta,7alpha-Dihydroxy-5beta-cholanic acid [cytosol] -> ADP [cytosol] + H+ [cytosol] + Pi [cytosol] + Isochenodeoxycholic acid; 3beta,7alpha-Dihydroxy-5beta-cholanic acid [extracellular]
   Genes: ABCC3 or ABCC4
   Evidence: PMID 25210150, 26579438, 23506869

644. Isocholic acid transport via bicarbonate countertransport
   HCO3- [cytosol] + Isochenodeoxycholic acid; 3beta,7alpha,12alpha-Trihydroxy-5beta-cholanic acid [extracellular] <-> HCO3- [extracellular] + Isochenodeoxycholic acid; 3beta,7alpha,12alpha-Trihydroxy-5beta-cholanic acid [cytosol]
   Genes: SLCO1B3 or SLC51A
   Evidence: PMID 25210150, 26579438

645. Isocholic acid ABC bile acid transporter
   ATP [cytosol] + H2O [cytosol] + Isochenodeoxycholic acid; 3beta,7alpha,12alpha-Trihydroxy-5beta-cholanic acid [cytosol] -> ADP [cytosol] + H+ [cytosol] + Pi [cytosol] + Isochenodeoxycholic acid; 3beta,7alpha,12alpha-Trihydroxy-5beta-cholanic acid [extracellular]
   Genes: ABCC3 or ABCC4
   Evidence: PMID 25210150, 26579438, 23506869

646. Lithocholic acid 3-sulfate transport via bicarbonate countertransport
   HCO3- [cytosol] + Lithocholic acid 3-sulfate [extracellular] <-> HCO3- [extracellular] + Lithocholic acid 3-sulfate [cytosol]
   Genes: SLCO1B3
   Evidence: PMID 19131563

647. Lithocholic acid 3-sulfate ABC bile acid transporter
   ATP [cytosol] + H2O [cytosol] + Lithocholic acid 3-sulfate [cytosol] -> ADP [cytosol] + H+ [cytosol] + Pi [cytosol] + Lithocholic acid 3-sulfate [extracellular]
   Genes: ABCC3 or ABCG2 or ABCC4
   Evidence: PMID 19131563, 25210150

648. Taurocholic acid 3-sulfate transport via bicarbonate countertransport
   HCO3- [cytosol] + Taurocholic acid 3-sulfate [extracellular] <-> HCO3- [extracellular] + Taurocholic acid 3-sulfate [cytosol]
   Genes: SLCO1B3
   Evidence: PMID 19131563

649. Taurochenodeoxycholic acid 3-sulfate transport via bicarbonate countertransport
   HCO3- [cytosol] + Taurochenodeoxycholic acid 3-sulfate [extracellular] <-> HCO3- [extracellular] + Taurochenodeoxycholic acid 3-sulfate [cytosol]
   Genes: SLCO1B3
   Evidence: PMID 19131563

650. Taurodeoxycholic acid 3-sulfate transport via bicarbonate countertransport
   HCO3- [cytosol] + Taurodeoxycholic acid 3-sulfate [extracellular] <-> HCO3- [extracellular] + Taurodeoxycholic acid 3-sulfate [cytosol]
   Genes: SLCO1B3
   Evidence: PMID 19131563

651. taurohyocholic acid transport via bicarbonate countertransport
   HCO3- [cytosol] + Taurohyocholic acid; N-(3alpha,6alpha,7alpha-Trihydroxy-5beta-cholan-24-oyl)taurine [extracellular] <-> HCO3- [extracellular] + Taurohyocholic acid; N-(3alpha,6alpha,7alpha-Trihydroxy-5beta-cholan-24-oyl)taurine [cytosol]
   Genes: SLCO1B3 or SLC51A
   Evidence: PMID 25210150, 26579438

652. Tauroursodeoxycholic acid 3-sulfate transport via bicarbonate countertransport
   HCO3- [cytosol] + Tauroursodeoxycholic acid 3-sulfate [extracellular] <-> HCO3- [extracellular] + Tauroursodeoxycholic acid 3-sulfate [cytosol]
   Genes: SLCO1B3
   Evidence: PMID 19131563

653. Ursocholic acid transport via bicarbonate countertransport
   HCO3- [cytosol] + Ursocholic acid; 3alpha,7beta,12alpha-Trihydroxy-5beta-cholan-24-oic acid; 3alpha,7beta,12alpha-Trihydroxy-5beta-cholanic acid; 7beta-Hydroxyisocholic acid; 7-Epicholic acid [extracellular] <-> HCO3- [extracellular] + Ursocholic acid; 3alpha,7beta,12alpha-Trihydroxy-5beta-cholan-24-oic acid; 3alpha,7beta,12alpha-Trihydroxy-5beta-cholanic acid; 7beta-Hydroxyisocholic acid; 7-Epicholic acid [cytosol]
   Genes: SLCO1B3 or SLC51A
   Evidence: PMID 25210150, 26579438

654. Ursodeoxycholic acid 3-sulfate transport via bicarbonate countertransport
   HCO3- [cytosol] + Ursodeoxycholic acid 3-sulfate [extracellular] <-> HCO3- [extracellular] + Ursodeoxycholic acid 3-sulfate [cytosol]
   Genes: SLCO1B3
   Evidence: PMID 19131563

655. Ursodeoxycholic acid transport via bicarbonate countertransport
   HCO3- [cytosol] + ursodeoxycholate [extracellular] <-> HCO3- [extracellular] + ursodeoxycholate [cytosol]
   Genes: SLCO1B3 or SLC51A
   Evidence: PMID 25210150, 26579438

656. Transport of Bile Acid, Ursodeoxycholate, Active Transport
   ATP [cytosol] + H2O [cytosol] + ursodeoxycholate [cytosol] -> ADP [cytosol] + H+ [cytosol] + Pi [cytosol] + ursodeoxycholate [extracellular]
   Genes: ABCC3 or ABCC4
   Evidence: PMID 19498215

657. Ursodeoxycholic acid 3-sulfate ABC bile acid transporter
   ATP [cytosol] + H2O [cytosol] + Ursodeoxycholic acid 3-sulfate [cytosol] -> ADP [cytosol] + H+ [cytosol] + Pi [cytosol] + Ursodeoxycholic acid 3-sulfate [extracellular]
   Genes: ABCC3 or ABCG2 or ABCC4
   Evidence: PMID 19131563, 25210150

658. Ursocholic acid ABC bile acid transporter
   ATP [cytosol] + H2O [cytosol] + Ursocholic acid; 3alpha,7beta,12alpha-Trihydroxy-5beta-cholan-24-oic acid; 3alpha,7beta,12alpha-Trihydroxy-5beta-cholanic acid; 7beta-Hydroxyisocholic acid; 7-Epicholic acid [cytosol] -> ADP [cytosol] + H+ [cytosol] + Pi [cytosol] + Ursocholic acid; 3alpha,7beta,12alpha-Trihydroxy-5beta-cholan-24-oic acid; 3alpha,7beta,12alpha-Trihydroxy-5beta-cholanic acid; 7beta-Hydroxyisocholic acid; 7-Epicholic acid [extracellular]
   Genes: ABCC3 or ABCC4
   Evidence: PMID 25210150, 26579438, 23506869

Subsystem: Transport reactions